EMBL GEMs Comamonas testosteroni TK102: Valine, leucine, and isoleucine metabolism
Organism: Comamonas testosteroni TK102
18 reactions and 25 genes.
The model file names no subsystems; reactions are grouped by the subsystem or pathway that their identifiers have in BiGG, VMH, KEGG or MetaCyc, so a group may be only a fragment of its pathway.

reaction | equation | compartment | EC | gene rule | PMID
3HBCOAHL: 3-hydroxyisobutyryl-CoA hydrolase | H2O + (S)-3-Hydroxyisobutyryl-CoA → CoA + H+ + 3-Hydroxy-2-methylpropanoate | cytosol | 3.1.2.4 | WP_043373648.1 | -
HIBDkt: 3-hydroxyisobutyrate dehydrogenase | NAD+ + 3-Hydroxy-2-methylpropanoate → H+ + NADH + (S)-Methylmalonate semialdehyde | cytosol | 1.1.1.35 | WP_003050579.1 or WP_043373462.1 | -
ACLS: Acetolactate synthase | H+ + 2 Pyruvate → (S)-2-Acetolactate + CO2 | cytosol | 2.2.1.6 | WP_043375905.1 or (ilvN and WP_003056640.1) | -
KARA1: Ketol-acid reductoisomerase (2,3-dihydroxy-3-methylbutanoate) | (R)-2,3-Dihydroxy-3-methylbutanoate + NADP+ ⇌ (S)-2-Acetolactate + H+ + NADPH | cytosol | 1.1.1.86 | WP_003056637.1 | -
ACOADH2: Acyl CoA dehydrogenase  isobutyryl CoA | O2 + 2 Isobutyryl-CoA → 2 H2O + 2 2-Methylprop-2-enoyl-CoA | cytosol | 1.3.99.2 | WP_043370471.1 or WP_043370808.1 | -
DHAD1: Dihydroxy-acid dehydratase (2,3-dihydroxy-3-methylbutanoate) | (R)-2,3-Dihydroxy-3-methylbutanoate → 3-Methyl-2-oxobutanoate + H2O | cytosol | 4.2.1.9 | WP_003058195.1 or WP_019044185.1 or WP_043372176.1 or WP_043374076.1 | -
IPPS: 2-isopropylmalate synthase | 3-Methyl-2-oxobutanoate + Acetyl-CoA + H2O → 3-Carboxy-3-hydroxy-4-methylpentanoate + CoA + H+ | cytosol | 2.3.3.13 | WP_043372013.1 or WP_043372015.1 or WP_043372562.1 | -
IPPMIb: 2-isopropylmalate hydratase | 2-Isopropylmaleate + H2O ⇌ 3-Carboxy-3-hydroxy-4-methylpentanoate | cytosol | 4.2.1.33 | WP_043371079.1 or (WP_003057935.1 and WP_043371079.1) or (WP_043371079.1 and WP_043374156.1) or (WP_043374156.1 and WP_080731529.1) | -
VALTA: Valine transaminase | 2-Oxoglutarate + L-Valine ⇌ 3-Methyl-2-oxobutanoate + L-Glutamate | cytosol | 2.6.1.6 | WP_003059799.1 | -
ILETA: Isoleucine transaminase | 2-Oxoglutarate + L-Isoleucine ⇌ (S)-3-Methyl-2-oxopentanoate + L-Glutamate | cytosol | 2.6.1.42 | WP_003059799.1 | -
LEUTAi: Leucine transaminase (irreversible) | 4-Methyl-2-oxopentanoate + L-Glutamate → 2-Oxoglutarate + L-Leucine | cytosol | 2.6.1.67 | WP_003059799.1 | -
IPMD: 3-isopropylmalate dehydrogenase | 3-Carboxy-2-hydroxy-4-methylpentanoate + NAD+ → 3-Carboxy-4-methyl-2-oxopentanoate + H+ + NADH | cytosol | 1.1.1.85 | WP_003057936.1 | -
OMCDC: 2-Oxo-4-methyl-3-carboxypentanoate decarboxylation | 3-Carboxy-4-methyl-2-oxopentanoate + H+ → 4-Methyl-2-oxopentanoate + CO2 | cytosol | 1.1.1.85 | none (spontaneous) | -
IPPMIa: 3-isopropylmalate dehydratase | 3-Carboxy-2-hydroxy-4-methylpentanoate ⇌ 2-Isopropylmaleate + H2O | cytosol | 4.2.1.33 | WP_043371079.1 or (WP_003057935.1 and WP_043371079.1) or (WP_043371079.1 and WP_043374156.1) or (WP_043374156.1 and WP_080731529.1) | -
THRD_L: L-threonine deaminase | L-Threonine → 2-Oxobutanoate + Ammonium | cytosol | 4.3.1.19 | WP_019043008.1 or WP_029158482.1 or WP_043373650.1 | -
ACHBS: 2-aceto-2-hydroxybutanoate synthase | 2-Oxobutanoate + H+ + Pyruvate → (S)-2-Aceto-2-hydroxybutanoate + CO2 | cytosol | 2.2.1.6 | ilvN and WP_003056640.1 | -
KARA2: Ketol-acid reductoisomerase (2-Acetolactate) | (S)-2-Aceto-2-hydroxybutanoate + H+ + NADPH ⇌ (R)-2,3-Dihydroxy-3-methylpentanoate + NADP+ | cytosol | 1.1.1.86 | WP_003056637.1 | -
DHAD2: Dihydroxy-acid dehydratase (2,3-dihydroxy-3-methylpentanoate) | (R)-2,3-Dihydroxy-3-methylpentanoate → (S)-3-Methyl-2-oxopentanoate + H2O | cytosol | 4.2.1.9 | WP_003058195.1 or WP_019044185.1 or WP_043372176.1 or WP_043374076.1 | -

Genes: WP_043373648.1, ilvN, WP_003056640.1, WP_043375905.1, WP_043370471.1, WP_043370808.1, WP_003058195.1, WP_019044185.1, WP_043372176.1, WP_043374076.1, WP_003050579.1, WP_043373462.1, WP_003059799.1, WP_003057936.1, WP_043371079.1, WP_003057935.1, WP_043374156.1, WP_080731529.1, WP_043372013.1, WP_043372015.1, WP_043372562.1, WP_003056637.1, WP_019043008.1, WP_029158482.1, WP_043373650.1